Fructose and mannose metabolism in an organism or community that the file does not name
Subsystem of model_spneumoniaeR6 (BioSystemsUM/biomeneco), a genome-scale metabolic model of an organism or community that the file does not name. It holds 6 reactions and 8 genes.

1. D-Mannose6-phosphate<=>beta-D-Fructose6-phosphate (R01819_C3_in), EC 5.3.1.8
   D-Mannose 6-phosphate <-> beta-D-Fructose 6-phosphate  (inlasmic)
   Genes: pmi [spr0647]
   KEGG R01819

2. ATP+beta-D-Fructose6-phosphate=>ADP+beta-D-Fructose1,6-bisphosphate (R04779_C3_in), EC 2.7.1.11
   beta-D-Fructose 6-phosphate + ATP -> ADP + beta-D-Fructose 1,6-bisphosphate  (inlasmic)
   Genes: pfkA [spr0796] or fruB [spr0779] or lacC [spr1074]
   KEGG R04779

3. beta-D-Fructose1,6-bisphosphate<=>Glyceronephosphate+D-Glyceraldehyde3-phosphate (R01070_C3_in), EC 4.1.2.13
   beta-D-Fructose 1,6-bisphosphate <-> D-Glyceraldehyde 3-phosphate + Glycerone phosphate  (inlasmic)
   Genes: fba [spr0530]
   KEGG R01070

4. D-Glyceraldehyde3-phosphate<=>Glyceronephosphate (R01015_C3_in), EC 5.3.1.1
   D-Glyceraldehyde 3-phosphate <-> Glycerone phosphate  (inlasmic)
   Genes: tpiA [spr1432]
   KEGG R01015

5. D-Mannitol1-phosphate+NAD+<=>beta-D-Fructose6-phosphate+NADH+H+ (R02703_C3_in), EC 1.1.1.17
   D-Mannitol 1-phosphate + NAD+ <-> NADH + H+ + beta-D-Fructose 6-phosphate  (inlasmic)
   Genes: mtlD [spr0359]
   KEGG R02703

6. ATP+beta-D-Fructose=>ADP+beta-D-Fructose6-phosphate (R00867_C3_in), EC 2.7.1.1, 2.7.1.4
   beta-D-Fructose + ATP -> beta-D-Fructose 6-phosphate + ADP  (inlasmic)
   Genes: scrK [spr1565]
   KEGG R00867